One subsystem of EMBL GEMs Photobacterium damselae subsp damselae KC Na 1, a genome-scale metabolic model of Photobacterium damselae subsp damselae KC Na 1: 20 reactions and 20 genes.
The model file names no subsystems; reactions are grouped by the subsystem or pathway that their identifiers have in BiGG, VMH, KEGG or MetaCyc, so a group may be only a fragment of its pathway.

reaction | equation | compartment | EC | gene rule | PMID
3-deoxy-D-arabino-heptulosonate 7-phosphate synthetase | D-Erythrose 4-phosphate + H2O + Phosphoenolpyruvate => 2-Dehydro-3-deoxy-D-arabino-heptonate 7-phosphate + Phosphate | cytosol | 2.5.1.54 | WP_005297854.1 or WP_005300014.1 or WP_086367030.1 or WP_086368524.1 | -
3-dehydroquinate synthase | 2-Dehydro-3-deoxy-D-arabino-heptonate 7-phosphate => 3-Dehydroquinate + Phosphate | cytosol | 4.2.3.4 | WP_086367612.1 | -
3-dehydroquinate dehydratase, irreversible | 3-Dehydroquinate => 3-Dehydroshikimate + H2O | cytosol | 4.2.1.10 | WP_036764525.1 | -
Shikimate dehydrogenase | 3-Dehydroshikimate + H+ + NADPH <=> NADP+ + Shikimate | cytosol | 1.1.1.282 | WP_086367739.1 | -
Shikimate kinase | ATP + Shikimate => ADP + H+ + Shikimate 5-phosphate | cytosol | 2.7.1.71 | WP_086367859.1 | -
3-phosphoshikimate 1-carboxyvinyltransferase | Phosphoenolpyruvate + Shikimate 5-phosphate <=> 5-O-(1-Carboxyvinyl)-3-phosphoshikimate + Phosphate | cytosol | 2.5.1.19 | WP_086367112.1 | -
Chorismate synthase | 5-O-(1-Carboxyvinyl)-3-phosphoshikimate => Chorismate + Phosphate | cytosol | 4.2.3.5 | WP_086367317.1 | -
Anthranilate synthase | Chorismate + L-Glutamine => Anthranilate + L-Glutamate + H+ + Pyruvate | cytosol | 4.1.3.27 | WP_005300017.1 and WP_086366696.1 | -
Anthranilate phosphoribosyltransferase | Anthranilate + 5-Phospho-alpha-D-ribose 1-diphosphate => Diphosphate + N-(5-Phospho-D-ribosyl)anthranilate | cytosol | 2.4.2.18 | WP_005300017.1 | -
Phosphoribosylanthranilate isomerase (irreversible) | N-(5-Phospho-D-ribosyl)anthranilate => 1-(2-Carboxyphenylamino)-1-deoxy-D-ribulose 5-phosphate | cytosol | 5.3.1.24 | WP_086367798.1 | -
Indole-3-glycerol-phosphate synthase | 1-(2-Carboxyphenylamino)-1-deoxy-D-ribulose 5-phosphate + H+ => C'-(3-Indolyl)-glycerol 3-phosphate + CO2 + H2O | cytosol | 4.1.1.48 | WP_086367798.1 | -
Tryptophan synthase (indoleglycerol phosphate) | C'-(3-Indolyl)-glycerol 3-phosphate + L-Serine => Glyceraldehyde 3-phosphate + H2O + L-Tryptophan | cytosol | 4.2.1.20 | WP_086366693.1 and WP_086366694.1 | -
Tryptophan synthase (indoleglycerol phosphate) | C'-(3-Indolyl)-glycerol 3-phosphate => Glyceraldehyde 3-phosphate + Indole | cytosol | 4.2.1.20 | WP_086366693.1 and WP_086366694.1 | -
Tryptophan synthase (indole) | Indole + L-Serine => H2O + L-Tryptophan | cytosol | 4.2.1.20 | WP_086366693.1 and WP_086366694.1 | -
Phenylalanine transaminase | 2-Oxoglutarate + L-Phenylalanine <=> L-Glutamate + Phenylpyruvate | cytosol | 2.6.1.9 | WP_065171002.1 or WP_086366756.1 | -
Tyrosine transaminase | 2-Oxoglutarate + L-Tyrosine <=> 3-(4-Hydroxyphenyl)pyruvate + L-Glutamate | cytosol | 2.6.1.1, 2.6.1.5, 2.6.1.57 | WP_086366756.1 | -
Chorismate mutase | Chorismate => Prephenate | cytosol | 5.4.99.5 | WP_005297855.1 or WP_005297856.1 or WP_005300014.1 | -
Prephenate dehydrogenase | NAD+ + Prephenate => 3-(4-Hydroxyphenyl)pyruvate + CO2 + NADH | cytosol | 1.3.1.12 | WP_005297855.1 | -
Prephenate dehydratase | H+ + Prephenate => CO2 + H2O + Phenylpyruvate | cytosol | 4.2.1.91 | WP_005297856.1 | -
Phospho-L-tyrosine phosphatase (periplasmic) | H2O + Phosphotyrosine => Phosphate + L-Tyrosine | periplasm | - | WP_005305572.1 | -

Subsystem: Tyrosine, Tryptophan, and Phenylalanine Metabolism